One subsystem of Zymoseptoria_tritici_st99ch_3d1_gca_900184105.ST99CH_3D1-O--79.24207427904297 (icakin/zt-temperature-prothioconazole), a genome-scale metabolic model of Zymoseptoria tritici: 5 reactions and 5 genes.
The model file names no subsystems; reactions are grouped by the subsystem or pathway that their identifiers have in BiGG, VMH, KEGG or MetaCyc, so a group may be only a fragment of its pathway.

1. 4-methyl-2-oxopentanoate:ferredoxin oxidoreductase (decarboxylating) (1.2.7.7)
   4-methyl-2-oxopentanoate + coenzyme A(4-) + NADP(3-) => isovaleryl-CoA(4-) + NADPH(4-) + carbon dioxide  (mitochondrion)

2. 3-methylbutanoyl-CoA:electron-transfer flavoprotein 2.3-oxidoreductase (1.3.8.4|1.3.8.7)
   FAD(3-) + H+ + isovaleryl-CoA(4-) <=> (2E)-3-methylbutenoyl-CoA + FADH2(2-)  (mitochondrion)
   Genes: SMR59756

3. 3-Methylcrotonoyl-CoA:carbon-dioxide ligase (ADP-forming) (6.4.1.4)
   (2E)-3-methylbutenoyl-CoA + ATP(4-) + hydrogencarbonate => trans-3-methylglutaconyl-CoA(5-) + ADP(3-) + H+ + hydrogenphosphate  (mitochondrion)
   Genes: SMR50427

4. (S)-3-Hydroxy-3-methylglutaryl-CoA hydro-lyase (trans-3-methylglutaconyl-CoA-forming) (4.2.1.18)
   (S)-3-hydroxy-3-methylglutaryl-CoA <=> trans-3-methylglutaconyl-CoA(5-) + water  (mitochondrion)
   Genes: SMR63512

5. L-Leucine:2-oxoglutarate aminotransferase (2.6.1.6|2.6.1.42|2.6.1.67)
   4-methyl-2-oxopentanoate + L-glutamate <=> 2-oxoglutarate + L-leucine zwitterion  (mitochondrion)
   Genes: SMR44962 or SMR64267

Subsystem: Valine, leucine and isoleucine degradation